AGORA2 Escherichia coli P0299917 8: Inositol phosphate metabolism
Organism: Escherichia coli P0299917 8
3 reactions and 1 gene.

1. Myo-Inositol 1-Phosphatase, EC 3.1.3.25
   H2O + 1D-myo-inositol 1-phosphate(2-) → myo-inositol + phosphate  (cytosol)
   Genes: ECP02999178_RS17260

2. Myo-Inositol 3-Phosphatase, EC 3.1.3.25
   H2O + 1D-myo-inositol 3-phosphate(2-) → myo-inositol + phosphate  (cytosol)
   Genes: ECP02999178_RS17260

3. Myo-Inositol 4-Phosphatase, EC 3.1.3.25
   H2O + 1D-myo-inositol 4-phosphate(2-) → myo-inositol + phosphate  (cytosol)
   Genes: ECP02999178_RS17260